Halo_GEM_v1.1 (Halo-GEM): Membrane Lipid Metabolism
Organism: an organism that the file does not name
43 reactions and 20 genes.

1. 3-cis-2-trans-enoyl-CoA isomerase (CTECOAI6), EC 5.3.3.8
   Tetradecenoyl-CoA (n-C14:1CoA) ⇌ Trans-Tetradec-2-enoyl-CoA  (cytosol)
   Genes: TD01GL001327

2. 3-hydroxyacyl-CoA dehydratase (3-hydroxytetradecanoyl-CoA) (RXN-14273), EC 4.2.1.17, 4.2.1.74
   (S)-3-Hydroxytetradecanoyl-CoA ⇌ Trans-Tetradec-2-enoyl-CoA + H2O  (cytosol)
   Genes: TD01GL001327

3. Acyl-CoA dehydrogenase (tetradecanoyl-CoA) (R03990), EC 1.3.3.6, 1.3.8.7, 1.3.8.8, 1.3.8.9, 1.3.99.-, 1.3.99.3
   FAD + Tetradecanoyl-CoA (n-C14:0CoA) ⇌ Trans-Tetradec-2-enoyl-CoA + FADH2  (cytosol)
   Genes: TD01GL002124

4. 3-cis-2-trans-enoyl-CoA isomerase (CTECOAI7), EC 5.3.3.8
   Hexadecenoyl-CoA (n-C16:1CoA) ⇌ Trans-Hexadec-2-enoyl-CoA  (cytosol)
   Genes: TD01GL001327

5. 3-hydroxyacyl-CoA dehydratase (3-hydroxyhexadecanoyl-CoA) (RXN-14272), EC 4.2.1.17, 4.2.1.74
   (S)-3-Hydroxyhexadecanoyl-CoA ⇌ H2O + Trans-Hexadec-2-enoyl-CoA  (cytosol)
   Genes: TD01GL001327

6. Acyl-CoA dehydrogenase (hexadecanoyl-CoA) (R01279), EC 1.3.3.6, 1.3.8.7, 1.3.8.8, 1.3.8.9, 1.3.99.-, 1.3.99.3
   FAD + Palmitoyl-CoA (n-C16:0CoA) ⇌ Trans-Hexadec-2-enoyl-CoA + FADH2  (cytosol)
   Genes: TD01GL002124

7. 3-hydroxyacyl-CoA dehydrogenase (3-oxooctadecanoyl-CoA), peroxisomal (HACD8), EC 1.1.1.35
   3-Oxooctadecanoyl-CoA + NADH + H+ ⇌ (S)-3-Hydroxyoctadecanoyl-CoA + NAD+  (cytosol)
   Genes: TD01GL001327

8. 3-hydroxyacyl-CoA dehydratase (3-hydroxyoctadecanoyl-CoA) (ECOAH8), EC 4.2.1.134, 4.2.1.17
   (S)-3-Hydroxyoctadecanoyl-CoA ⇌ Trans-Octadec-2-enoyl-CoA + H2O  (cytosol)
   Genes: TD01GL001327

9. 3-cis-2-trans-enoyl-CoA isomerase (CTECOAI8), EC 5.3.3.8
   Octadecenoyl-CoA (n-C18:1CoA) ⇌ Trans-Octadec-2-enoyl-CoA  (cytosol)
   Genes: TD01GL001327

10. Acyl-CoA dehydrogenase (octadecanoyl-CoA) (ACOAD8f)
   FAD + Stearoyl-CoA (n-C18:0CoA) ⇌ Trans-Octadec-2-enoyl-CoA + FADH2  (cytosol)
   Genes: TD01GL002124

11. Acetyl-CoA acyltransferase (hexadecanoyl-CoA), (r) (ACACT8r)
   CoA + 3-Oxooctadecanoyl-CoA ⇌ Acetyl-CoA + Palmitoyl-CoA (n-C16:0CoA)  (cytosol)
   Genes: TD01GL001328

12. Acetyl-CoA carboxylase (ACETYL-COA-CARBOXYLTRANSFER-RXN), EC 6.4.1.2
   Acetyl-CoA + ATP + Bicarbonate → ADP + Phosphate + Malonyl CoA + H+  (cytosol)
   Genes: TD01GL000539 and TD01GL001636 and TD01GL002042 and TD01GL002043

13. Malonyl-CoA-ACP transacylase (MALONYL-COA-ACP-TRANSACYL-RXN), EC 2.3.1.-, 2.3.1.0, 2.3.1.39, 2.3.1.85, 2.3.1.86
   Acyl carrier protein + Malonyl CoA ⇌ CoA + Malonyl-[acyl-carrier protein]  (cytosol)
   Genes: TD01GL002266 and TD01GL002268

14. Beta-ketoacyl-ACP synthase (3-OXOACYL-ACP-SYNTH-BASE-RXN), EC 2.3.1.-, 2.3.1.179, 2.3.1.180, 2.3.1.41, 2.3.1.85, 2.3.1.86
   Acetyl-ACP + Malonyl-[acyl-carrier protein] + H+ → Acyl carrier protein + Acetoacetyl-ACP + CO2  (cytosol)
   Genes: TD01GL002265 or TD01GL000147

15. Acetyl-CoA ACP transacylase (ACP-S-ACETYLTRANSFER-RXN), EC 2.3.1.-, 2.3.1.179, 2.3.1.180, 2.3.1.38, 2.3.1.41, 2.3.1.85, 2.3.1.86
   Acetyl-CoA + Acyl carrier protein ⇌ Acetyl-ACP + CoA  (cytosol)
   Genes: TD01GL001279 and TD01GL002266

16. Malonyl-ACP decarboxylase (MALONYL-ACPDECARBOX-RXN), EC 2.3.1.-, 4.1.1.87
   Malonyl-[acyl-carrier protein] + H+ → Acetyl-ACP + CO2  (cytosol)
   Genes: TD01GL000147

17. Beta-ketoacyl-ACP synthase (2) (2.3.1.180-RXN), EC 2.3.1.180
   Acetyl-CoA + Malonyl-[acyl-carrier protein] + H+ → Acetoacetyl-ACP + CO2 + CoA  (cytosol)
   Genes: TD01GL001279 or TD01GL003141

18. Acetyl-CoA C-acyltransferase (butanoyl-CoA) (r) (RXN-12565), EC 2.3.1.16, 2.3.1.9
   Acetyl-CoA + Butanoyl-CoA ⇌ CoA + 3-Oxohexanoyl-CoA  (cytosol)
   Genes: TD01GL001318 or TD01GL001328

19. 3-hydroxyacyl-CoA dehydrogenase (3-oxohexanoyl-CoA) (RXN-12570), EC 1.1.1.211, 1.1.1.35
   3-Oxohexanoyl-CoA + NADH + H+ ⇌ NAD+ + (S)-3-Hydroxyhexanoyl-CoA  (cytosol)
   Genes: TD01GL001327

20. 3-hydroxyacyl-CoA dehydratase (3-hydroxyhexanoyl-CoA) (RXN-12567), EC 4.2.1.17, 4.2.1.74
   (S)-3-Hydroxyhexanoyl-CoA ⇌ H2O + Trans-Hex-2-enoyl-CoA  (cytosol)
   Genes: TD01GL001327

21. Acyl-CoA dehydrogenase (hexanoyl-CoA) (ACOAD2f), EC 1.3.99.3
   FAD + Hexanoyl-CoA (n-C6:0CoA) ⇌ Trans-Hex-2-enoyl-CoA + FADH2  (cytosol)
   Genes: TD01GL002124

22. Acetyl-CoA C-acyltransferase (hexanoyl-CoA) (r) (ACACT3r), EC 2.3.1.9
   Acetyl-CoA + Hexanoyl-CoA (n-C6:0CoA) ⇌ CoA + 3-Oxooctanoyl-CoA  (cytosol)
   Genes: TD01GL001328

23. 3-hydroxyacyl-CoA dehydrogenase (3-oxooctanoyl-CoA) (R04745), EC 1.1.1.211, 1.1.1.35
   3-Oxooctanoyl-CoA + NADH + H+ ⇌ (S)-3-Hydroxyoctanoyl-CoA + NAD+  (cytosol)
   Genes: TD01GL001327

24. 3-hydroxyacyl-CoA dehydratase (3-hydroxyoctanoyl-CoA) (R04746), EC 4.2.1.17, 4.2.1.74
   (S)-3-Hydroxyoctanoyl-CoA ⇌ H2O + Trans-Oct-2-enoyl-CoA  (cytosol)
   Genes: TD01GL001327

25. Acyl-CoA dehydrogenase (octanoyl-CoA) (R03777), EC 1.3.3.6, 1.3.8.7, 1.3.8.8, 1.3.99.-, 1.3.99.3
   Octanoyl-CoA (n-C8:0CoA) + FAD ⇌ Trans-Oct-2-enoyl-CoA + FADH2  (cytosol)
   Genes: TD01GL002124

26. Acetyl-CoA C-acyltransferase (decanoyl-CoA) (r) (ACACT5r), EC 2.3.1.9
   Acetyl-CoA + Decanoyl-CoA (n-C10:0CoA) ⇌ CoA + 3-Oxododecanoyl-CoA  (cytosol)
   Genes: TD01GL001328

27. 3-hydroxyacyl-CoA dehydrogenase (3-oxododecanoyl-CoA) (R04741), EC 1.1.1.211, 1.1.1.35
   3-Oxododecanoyl-CoA + NADH + H+ ⇌ (S)-3-Hydroxydodecanoyl-CoA + NAD+  (cytosol)
   Genes: TD01GL001327

28. 3-hydroxyacyl-CoA dehydratase (3-hydroxydodecanoyl-CoA) (R04170), EC 4.2.1.17, 4.2.1.74
   (S)-3-Hydroxydodecanoyl-CoA ⇌ H2O + Trans-Dodec-2-enoyl-CoA  (cytosol)
   Genes: TD01GL001327

29. Acyl-CoA dehydrogenase (dodecanoyl-CoA) (R03857), EC 1.3.3.6, 1.3.8.7, 1.3.8.8, 1.3.99.-, 1.3.99.3
   FAD + Dodecanoyl-CoA (n-C12:0CoA) ⇌ Trans-Dodec-2-enoyl-CoA + FADH2  (cytosol)
   Genes: TD01GL002124

30. Acetyl-CoA C-acyltransferase (dodecanoyl-CoA) (r) (RXN-14268), EC 2.3.1.16, 2.3.1.9
   Acetyl-CoA + Dodecanoyl-CoA (n-C12:0CoA) ⇌ CoA + 3-Oxotetradecanoyl-CoA  (cytosol)
   Genes: TD01GL001328

31. 3-hydroxyacyl-CoA dehydrogenase (3-oxotetradecanoyl-CoA) (RXN-12507), EC 1.1.1.211, 1.1.1.35
   3-Oxotetradecanoyl-CoA + NADH + H+ ⇌ (S)-3-Hydroxytetradecanoyl-CoA + NAD+  (cytosol)
   Genes: TD01GL001327

32. Acetyl-CoA C-acyltransferase (octanoyl-CoA) (r) (RXN-13617), EC 2.3.1.16, 2.3.1.9
   Acetyl-CoA + Octanoyl-CoA (n-C8:0CoA) ⇌ CoA + 3-Oxodecanoyl-CoA  (cytosol)
   Genes: TD01GL001328

33. 3-hydroxyacyl-CoA dehydrogenase (3-oxodecanoyl-CoA) (RXN-12490), EC 1.1.1.211, 1.1.1.35
   3-Oxodecanoyl-CoA + NADH + H+ ⇌ (S)-3-Hydroxydecanoyl-CoA + NAD+  (cytosol)
   Genes: TD01GL001327

34. 3-hydroxyacyl-CoA dehydratase (3-hydroxydecanoyl-CoA) (RXN-13616), EC 4.2.1.17, 4.2.1.74
   (S)-3-Hydroxydecanoyl-CoA ⇌ H2O + Trans-Dec-2-enoyl-CoA  (cytosol)
   Genes: TD01GL001327

35. Acyl-CoA dehydrogenase (decanoyl-CoA) (ACOAD4f), EC 1.3.99.3
   FAD + Decanoyl-CoA (n-C10:0CoA) ⇌ FADH2 + Trans-Dec-2-enoyl-CoA  (cytosol)
   Genes: TD01GL002124

36. Acetyl-CoA C-acetyltransferase (ACETYL-COA-ACETYLTRANSFER-RXN), EC 2.3.1.9
   2 Acetyl-CoA ⇌ Acetoacetyl-CoA + CoA  (cytosol)
   Genes: phaA3 [TD01GL000367] or TD01GL001318 or TD01GL001328 or TD01GL001300

37. 3-hydroxyacyl-CoA dehydrogenase (acetoacetyl-CoA) (RXN-11662), EC 1.1.1.35
   Acetoacetyl-CoA + NADH + H+ ⇌ NAD+ + (S)-3-Hydroxybutanoyl-CoA  (cytosol)
   Genes: TD01GL001327 or TD01GL000991

38. 3-hydroxyacyl-CoA dehydratase (3-hydroxybutanoyl-CoA) (RXN-11667), EC 4.2.1.150, 4.2.1.17, 4.2.1.55
   (S)-3-Hydroxybutanoyl-CoA ⇌ H2O + Crotonoyl-CoA  (cytosol)
   Genes: TD01GL001327 or TD01GL000992

39. Acyl-CoA dehydrogenase (butanoyl-CoA) (ACOAD1fr)
   Crotonoyl-CoA + FADH2 → Butanoyl-CoA + FAD  (cytosol)
   Genes: TD01GL002202

40. Acyl-CoA dehydrogenase (butanoyl-CoA) (R01175), EC 1.3.3.6, 1.3.8.1, 1.3.8.7, 1.3.99.-, 1.3.99.3
   Butanoyl-CoA + FAD → Crotonoyl-CoA + FADH2  (cytosol)
   Genes: TD01GL002124

41. Acetyl-CoA C-acyltransferase (tetradecanoyl-CoA) (r) (2.3.1.155-RXN), EC 2.3.1.155, 2.3.1.16, 2.3.1.9
   Acetyl-CoA + Tetradecanoyl-CoA (n-C14:0CoA) ⇌ 3-Oxohexadecanoyl-CoA + CoA  (cytosol)
   Genes: TD01GL001328

42. 3-hydroxyacyl-CoA dehydrogenase (3-oxohexadecanoyl-CoA) (RXN-14271), EC 1.1.1.211, 1.1.1.35
   3-Oxohexadecanoyl-CoA + NADH + H+ ⇌ (S)-3-Hydroxyhexadecanoyl-CoA + NAD+  (cytosol)
   Genes: TD01GL001327

43. Acetyl-CoA:oxalate CoA-transferase (ACOXT)
   Acetyl-CoA + Oxalate ⇌ Acetate + Oxalyl-CoA  (cytosol)
   Genes: TD01GL000714

Genes: TD01GL001327, TD01GL000992, TD01GL000991, TD01GL002265, TD01GL000147, TD01GL000539, TD01GL001636, TD01GL002042, TD01GL002043, TD01GL001279, TD01GL002266, TD01GL002268, TD01GL003141, TD01GL001318, TD01GL001328, phaA3, TD01GL001300, TD01GL002124, TD01GL002202, TD01GL000714